De Novo Triacylglycerol Biosynthesis TG(8:0/14:0/a-15:0) (SMP0102789, PW103829)

Organism: Mus musculus
Category: Metabolic

Description:
A triglyceride (TG, triacylglycerol, TAG, or triacylglyceride) is an ester derived from glycerol and three fatty acids. Triglycerides are the main constituents of body fat in humans and other animals, as well as vegetable fat. They are also present in the blood to enable the bidirectional transference of adipose fat and blood glucose from the liver, and are a major component of human skin oils (Wikipedia). De novo biosynthesis of triglycerides is also known as the phosphatidic acid pathway, and it is mainly associated with the liver and adipose tissue. All membrane-localized enzymes are coloured dark green in the image. First, dihydroxyacetone phosphate (or glycerone phosphate) from glycolysis is used by the cytosolic enzyme glycerol-3-phosphate dehydrogenase [NAD(+)] to synthesize sn-glycerol 3-phosphate. Second, the mitochondrial outer membrane enzyme glycerol-3-phosphate acyltransferase esterifies an acyl-group to the sn-1 position of sn-glycerol 3-phosphate to form 1-acyl-sn-glycerol 3-phosphate (lysophosphatidic acid or LPA). The next three steps are localized to the endoplasmic reticulum membrane. The enzyme 1-acyl-sn-glycerol-3-phosphate acyltransferase converts LPA into phosphatidic acid (1,2-diacyl-sn-glycerol 3-phosphate) by esterifying an acyl-group to the sn-2 position of the glycerol backbone. Next, magnesium-dependent phosphatidate phosphatase catalyzes the conversion of phosphatidic acid into diacylglycerol. Last, the enzyme diacylglycerol O-acyltransferase synthesizes triacylglycerol from diacylglycerol and a fatty acyl-CoA.

Steps:
1. NADH + Dihydroxyacetone phosphate + Hydrogen Ion => NAD + Glycerol 3-phosphate; catalyst: Glycerol-3-phosphate dehydrogenase [NAD(+)], cytoplasmic (Gpd1)
2. Octanoyl-CoA + Glycerol 3-phosphate => Coenzyme A + LPA(8:0/0:0); catalyst: Glycerol-3-phosphate acyltransferase 1, mitochondrial (Gpam)
3. Transport: LPA(8:0/0:0) [Mitochondrial Outer Membrane] => LPA(8:0/0:0) [Endoplasmic Reticulum Membrane]
4. LPA(8:0/0:0) + Tetradecanoyl-CoA => Coenzyme A + PA(8:0/14:0); catalyst: 1-acyl-sn-glycerol-3-phosphate acyltransferase beta (Agpat2)
5. Water + PA(8:0/14:0) => DG(8:0/14:0/0:0) + Phosphate; catalyst: Phosphatidate phosphatase LPIN1 (Lpin1)
6. Anteisopentadecanoyl-CoA + DG(8:0/14:0/0:0) => Coenzyme A + TG(8:0/14:0/a-15:0); catalyst: Diacylglycerol O-acyltransferase 1 (Dgat1)

Linked pathways:
Glycolysis via Dihydroxyacetone phosphate

Proteins:
Diacylglycerol O-acyltransferase 1 (Dgat1, Q9Z2A7); Glycerol-3-phosphate acyltransferase 1, mitochondrial (Gpam, Q61586); Phosphatidate phosphatase LPIN1 (Lpin1, Q91ZP3); 1-acyl-sn-glycerol-3-phosphate acyltransferase beta (Agpat2, Q8K3K7); Glycerol-3-phosphate dehydrogenase [NAD(+)], cytoplasmic (Gpd1, P13707)

Metabolites:
Anteisopentadecanoyl-CoA; Coenzyme A; DG(8:0/14:0/0:0); Dihydroxyacetone phosphate; Glycerol 3-phosphate; Hydrogen Ion; LPA(8:0/0:0); NAD; NADH; Octanoyl-CoA; PA(8:0/14:0); Phosphate; TG(8:0/14:0/a-15:0); Tetradecanoyl-CoA; Water